Path2Models BMID000000141397: Synthesis and degradation of ketone bodies
Organism: Syntrophothermus lipocalidus (strain DSM 12680 / TGB-C1)
1 reaction and 9 genes.
The model assigns no subsystems; reactions are grouped by the KEGG pathway of their KEGG reaction, so a group may be only a fragment of its pathway. Arrows are two-way because the pipeline did not curate directions.

1. Acetyl-CoA:acetyl-CoA C-acetyltransferase, EC 2.3.1.16, 2.3.1.9
   CoA + acetoacetyl-CoA(4-) <-> 2 acetyl-CoA(4-)  (intracellular)
   Genes: Slip_0284 or Slip_0465 or Slip_0479 or Slip_0499 or Slip_0880 or Slip_1236 or Slip_1985 or Slip_1988 or Slip_2085